bin16.mdl (vicru93/Community-scale-metabolic-modelling-in-AD): Nitrogen metabolism
Organism: an organism or community that the file does not name
3 reactions and 2 genes.
The model file names no subsystems; reactions are grouped by the subsystem or pathway that their identifiers have in BiGG, VMH, KEGG or MetaCyc, so a group may be only a fragment of its pathway.

1. nitrous-oxide:NAD+ oxidoreductase, EC 1.7.1.14
   NADH [cytosol] + H+ [cytosol] + 2 NO [extracellular space] → H2O [cytosol] + NAD [cytosol] + Nitrous oxide [extracellular space]
   Genes: bin16_IDBA_re-assembly_contigs.fa_assembly.RAST.CDS.1953 and bin16_IDBA_re-assembly_contigs.fa_assembly.RAST.CDS.1953_mRNA

2. carbamate hydro-lyase, EC 3.5.1.110, 4.2.1.104
   2 H+ + Carbamate → CO2 + NH3  (cytosol)

3. nitrite Reductase (Ubiquinole-8, periplasm)
   2 H+ + Nitrite + 3 Ubiquinol-8 → 2 H2O + NH3 + 3 Ubiquinone-8  (cytosol)

Genes: bin16_IDBA_re-assembly_contigs.fa_assembly.RAST.CDS.1953, bin16_IDBA_re-assembly_contigs.fa_assembly.RAST.CDS.1953_mRNA